Phosphatidylcholine Biosynthesis PC(20:3(8Z,11Z,14Z)/20:3(8Z,11Z,14Z)) (SMP0080774, PW081790)

Organism: Bos taurus
Category: Metabolite Pathway / Metabolic
Propagated by homology from SMP0014695

Description:
Phosphatidylcholines (PC) are a class of phospholipids that incorporate a phosphocholine headgroup into a diacylglycerol backbone. They are the most abundant phospholipid in eukaryotic cell membranes and has both structural and signalling roles. In eukaryotes, there exist two phosphatidylcholine biosynthesis pathways: the Kennedy pathway and the methylation pathway. The Kennedy pathway begins with the direct phosphorylation of free choline into phosphocholine followed by conversion into CDP-choline and subsequently phosphatidylcholine. It is the major synthesis route in animals. The methylation pathway involves the 3 successive methylations of phosphatidylethanolamine to form phosphatidylcholine. The first reaction of the Kennedy pathway involves the cytosol-localized enzyme choline/ethanolamine kinase catalyzing the conversion of choline into phosphocholine. Second, choline-phosphate cytidylyltransferase, localized to the endoplasmic reticulum membrane, catalyzes the conversion of phosphocholine to CDP-choline. Last, choline/ethanolaminephosphotransferase catalyzes phosphatidylcholine biosynthesis from CDP-choline. It requires either magnesium or manganese ions as cofactors. A parallel Kennedy pathway forms phosphatidylethanolamine from ethanolamine - the only difference being a different enzyme, ethanolamine-phosphate cytidylyltransferase, catalyzing the second step. Phosphatidylethanolamine is also synthesized from phosphatidylserine in the mitochondrial membrane by phosphatidylserine decarboxylase. Phosphatidylethanolamine funnels into the methylation pathway in which phosphatidylethanolamine N-methyltransferase (PEMT) then catalyzes three sequential N-methylation steps to convert phosphatidylethanolamine to phosphatidylcholine. PEMT uses S-adenosyl-L-methionine as a methyl donor.

Reactions:
1. PS(20:3(8Z,11Z,14Z)/20:3(8Z,11Z,14Z)) => PE(20:3(8Z,11Z,14Z)/20:3(8Z,11Z,14Z)) + Carbon dioxide; catalysed by Phosphatidylserine decarboxylase proenzyme, mitochondrial (PISD)
2. Transport: PE(20:3(8Z,11Z,14Z)/20:3(8Z,11Z,14Z)) [Mitochondrial Inner Membrane] => PE(20:3(8Z,11Z,14Z)/20:3(8Z,11Z,14Z)) [Mitochondrial membrane]
3. Transport: PE(20:3(8Z,11Z,14Z)/20:3(8Z,11Z,14Z)) [Endoplasmic Reticulum Membrane] => PE(20:3(8Z,11Z,14Z)/20:3(8Z,11Z,14Z)) [Mitochondrial membrane]
4. PE(20:3(8Z,11Z,14Z)/20:3(8Z,11Z,14Z)) + S-Adenosylmethionine => S-Adenosylhomocysteine + PE-NMe(20:3(8Z,11Z,14Z)/20:3(8Z,11Z,14Z)); catalysed by Phosphatidylethanolamine N-methyltransferase (PEMT)
5. PE-NMe(20:3(8Z,11Z,14Z)/20:3(8Z,11Z,14Z)) + S-Adenosylmethionine => S-Adenosylhomocysteine + PE-NMe2(20:3(8Z,11Z,14Z)/20:3(8Z,11Z,14Z)); catalysed by Phosphatidylethanolamine N-methyltransferase (PEMT); EC 2.1.1.71
6. PE-NMe2(20:3(8Z,11Z,14Z)/20:3(8Z,11Z,14Z)) + S-Adenosylmethionine => S-Adenosylhomocysteine + PC(20:3(8Z,11Z,14Z)/20:3(8Z,11Z,14Z)); catalysed by Phosphatidylethanolamine N-methyltransferase (PEMT); EC 2.1.1.71
7. Transport: PC(20:3(8Z,11Z,14Z)/20:3(8Z,11Z,14Z)) [Endoplasmic Reticulum Membrane] => PC(20:3(8Z,11Z,14Z)/20:3(8Z,11Z,14Z)) [Mitochondrial membrane]
8. Ethanolamine + Adenosine triphosphate => Adenosine diphosphate + Hydrogen Ion + O-Phosphoethanolamine; catalysed by Choline kinase alpha (CHKA); EC 2.7.1.82
9. Cytidine triphosphate + O-Phosphoethanolamine => CDP-Ethanolamine + Pyrophosphate; catalysed by Ethanolamine-phosphate cytidylyltransferase (PCYT2); EC 2.7.7.14
10. CDP-Ethanolamine + DG(20:3(8Z,11Z,14Z)/20:3(8Z,11Z,14Z)/0:0) => Cytidine monophosphate + PE(20:3(8Z,11Z,14Z)/20:3(8Z,11Z,14Z)); catalysed by Ethanolaminephosphotransferase 1 (SELENOI)
11. Choline + Adenosine triphosphate => Adenosine diphosphate + Phosphorylcholine; catalysed by Choline kinase alpha (CHKA)
12. Cytidine triphosphate + Phosphorylcholine => CDP-Choline + Pyrophosphate; catalysed by Ethanolamine-phosphate cytidylyltransferase (PCYT2); EC 2.7.7.15
13. DG(20:3(8Z,11Z,14Z)/20:3(8Z,11Z,14Z)/0:0) + CDP-Choline => Cytidine monophosphate + PC(20:3(8Z,11Z,14Z)/20:3(8Z,11Z,14Z)) + Hydrogen Ion; catalysed by Ethanolaminephosphotransferase 1 (SELENOI)

Proteins:
Phosphatidylethanolamine N-methyltransferase (PEMT, Q7YRH6); Phosphatidylserine decarboxylase proenzyme, mitochondrial (PISD, Q58DH2); Ethanolamine-phosphate cytidylyltransferase (PCYT2, Q5EA75); Choline kinase alpha (CHKA, F1MI39); Ethanolaminephosphotransferase 1 (SELENOI, Q17QM4)

Metabolites:
Adenosine diphosphate; Adenosine triphosphate; CDP-Choline; CDP-Ethanolamine; Carbon dioxide; Choline; Cytidine monophosphate; Cytidine triphosphate; DG(20:3(8Z,11Z,14Z)/20:3(8Z,11Z,14Z)/0:0); Ethanolamine; Hydrogen Ion; O-Phosphoethanolamine; PC(20:3(8Z,11Z,14Z)/20:3(8Z,11Z,14Z)); PE(20:3(8Z,11Z,14Z)/20:3(8Z,11Z,14Z)); PE-NMe(20:3(8Z,11Z,14Z)/20:3(8Z,11Z,14Z)); PE-NMe2(20:3(8Z,11Z,14Z)/20:3(8Z,11Z,14Z)); PS(20:3(8Z,11Z,14Z)/20:3(8Z,11Z,14Z)); Phosphorylcholine; Pyrophosphate; S-Adenosylhomocysteine; S-Adenosylmethionine

References:
PMID 16305752, PMID 19393038, PMID 6859873